A KEGG organism pathway
Organism: Luteitalea pratensis (Prokaryotes > Bacteria > Acidobacteriota > Luteitalea) (part 3 of 8)
Genes are placed on KEGG's reference pathway by orthology. The organism may not use every step.

Reaction sequence 32:
(4) [Glycine cleavage system H]-N6-octanoyl-L-lysine <=> Dihydrolipoylprotein. [Glycine cleavage system H]-N6-octanoyl-L-lysine + [Fe-S] cluster scaffold protein carrying a [4Fe-4S]2+ cluster + 2 S-Adenosyl-L-methionine + 2 Reduced [2Fe-2S] ferredoxin + 8 H+ <=> Dihydrolipoylprotein + [Fe-S] cluster scaffold protein + 2 Hydrogen sulfide + 4 Fe2+ + 2 L-Methionine + 2 5'-Deoxyadenosine + 2 Oxidized [2Fe-2S] ferredoxin (R12424, EC 2.8.1.8). Catalysed by lipoyl synthase: lipA.

Reaction sequence 33:
(1) Nitrate <=> Nitrite. Nitrite + Acceptor + H2O <=> Nitrate + Reduced acceptor (R00798, EC 1.7.99.-). Catalysed by assimilatory nitrate reductase catalytic subunit: nasC_1 (LuPra_00133), nasA (LuPra_01519).
(2) Nitrite <=> Ammonia. Ammonia + 3 NAD+ + 2 H2O <=> Nitrite + 3 NADH + 3 H+ (R00787, EC 1.7.1.4). Catalysed by nitrite reductase [NAD(P)H] small subunit: nirD (LuPra_01521); nitrite reductase [NAD(P)H] large subunit: nirB (LuPra_01520). Alternatively: Ammonia + 3 NADP+ + 2 H2O <=> Nitrite + 3 NADPH + 3 H+ (R00789, EC 1.7.1.4). Catalysed by nitrite reductase [NAD(P)H] small subunit: nirD; nitrite reductase [NAD(P)H] large subunit: nirB.

Reaction sequence 34:
(1) Phosphatidylethanolamine <=> Phosphatidyl-N-methylethanolamine. S-Adenosyl-L-methionine + Phosphatidylethanolamine <=> S-Adenosyl-L-homocysteine + Phosphatidyl-N-methylethanolamine (R02056, EC 2.1.1.17). Catalysed by phosphatidylethanolamine/phosphatidyl-N-methylethanolamine N-methyltransferase: ubiE_5 (LuPra_03024).
(2) Phosphatidyl-N-methylethanolamine <=> Phosphatidyl-N-dimethylethanolamine. S-Adenosyl-L-methionine + Phosphatidyl-N-methylethanolamine <=> S-Adenosyl-L-homocysteine + Phosphatidyl-N-dimethylethanolamine (R03424, EC 2.1.1.71). Catalysed by phosphatidylethanolamine/phosphatidyl-N-methylethanolamine N-methyltransferase: ubiE_5.
(3) Phosphatidyl-N-dimethylethanolamine <=> Phosphatidylcholine. S-Adenosyl-L-methionine + Phosphatidyl-N-dimethylethanolamine <=> S-Adenosyl-L-homocysteine + Phosphatidylcholine (R01320, EC 2.1.1.71). Catalysed by phosphatidylethanolamine/phosphatidyl-N-methylethanolamine N-methyltransferase: ubiE_5.

Reaction sequence 35:
(1) Phosphatidate <=> CDP-diacylglycerol. CTP + Phosphatidate <=> Diphosphate + CDP-diacylglycerol (R01799, EC 2.7.7.41). Catalysed by phosphatidate cytidylyltransferase: cdsA (LuPra_00672).
(2) CDP-diacylglycerol <=> Phosphatidylserine. CDP-diacylglycerol + L-Serine <=> CMP + Phosphatidylserine (R01800, EC 2.7.8.8). Catalysed by CDP-diacylglycerol---serine O-phosphatidyltransferase: LuPra_01481, LuPra_03537.
(3) Phosphatidylserine <=> Phosphatidylethanolamine. Phosphatidylserine <=> Phosphatidylethanolamine + CO2 (R02055, EC 4.1.1.65). Catalysed by phosphatidylserine decarboxylase: LuPra_03538.

Reaction sequence 36:
(1) Carbamoyl phosphate + L-Ornithine <=> L-Citrulline. Carbamoyl phosphate + L-Ornithine <=> Orthophosphate + L-Citrulline (R01398, EC 2.1.3.3). Catalysed by ornithine carbamoyltransferase: argF (LuPra_00726).
(2) L-Citrulline + L-Aspartate <=> N-(L-Arginino)succinate. ATP + L-Citrulline + L-Aspartate <=> AMP + Diphosphate + N-(L-Arginino)succinate (R01954, EC 6.3.4.5). Catalysed by argininosuccinate synthase: argG_1 (LuPra_00733), argG_2 (LuPra_05410).
(3) N-(L-Arginino)succinate <=> L-Arginine + Fumarate. N-(L-Arginino)succinate <=> Fumarate + L-Arginine (R01086, EC 4.3.2.1). Catalysed by argininosuccinate lyase: argH1 (LuPra_00466), argH (LuPra_00734).

Reaction sequence 37:
(1) D-Fructose 6-phosphate <=> D-Mannose 6-phosphate. D-Mannose 6-phosphate <=> D-Fructose 6-phosphate (R00772, EC 5.3.1.8). Catalysed by mannose-6-phosphate isomerase: gmuF (LuPra_04590).
(2) D-Mannose 6-phosphate <=> D-Mannose 1-phosphate (R01818, EC 5.4.2.8). Catalysed by phosphomannomutase: algC (LuPra_03755).
(3) D-Mannose 1-phosphate <=> GDP-mannose. GTP + D-Mannose 1-phosphate <=> Diphosphate + GDP-mannose (R00885, EC 2.7.7.13). Catalysed by mannose-1-phosphate guanylyltransferase: rfbF_1 (LuPra_03754), glgC_3 (LuPra_04798).

Reaction sequence 38:
(1) GDP-mannose <=> GDP-4-dehydro-6-deoxy-D-mannose. GDP-mannose <=> GDP-4-dehydro-6-deoxy-D-mannose + H2O (R00888, EC 4.2.1.47). Catalysed by GDPmannose 4,6-dehydratase: gmd (LuPra_04989).
(2) GDP-4-dehydro-6-deoxy-D-mannose <=> GDP-6-deoxy-D-mannose. GDP-6-deoxy-D-mannose + NAD+ <=> GDP-4-dehydro-6-deoxy-D-mannose + NADH + H+ (R03397, EC 1.1.1.281). Catalysed by GDP-4-dehydro-6-deoxy-D-mannose reductase: rmd (LuPra_05853). Alternatively: GDP-6-deoxy-D-mannose + NADP+ <=> GDP-4-dehydro-6-deoxy-D-mannose + NADPH + H+ (R03399, EC 1.1.1.281). Catalysed by GDP-4-dehydro-6-deoxy-D-mannose reductase: rmd.

Reaction sequence 39:
(1) Acetyl-CoA <=> Acetyl phosphate. Acetyl-CoA + Orthophosphate <=> CoA + Acetyl phosphate (R00230, EC 2.3.1.8). Catalysed by phosphate acetyltransferase: pta (LuPra_02218).
(2) Acetyl phosphate <=> Acetate. ATP + Acetate <=> ADP + Acetyl phosphate (R00315, EC 2.7.2.1). Catalysed by acetate kinase: ackA (LuPra_02217).

Reaction sequence 40:
(1) (S)-Malate <=> Pyruvate + CO2. (S)-Malate + NADP+ <=> Pyruvate + CO2 + NADPH + H+ (R00216, EC 1.1.1.40). Catalysed by malate dehydrogenase (oxaloacetate-decarboxylating)(NADP+): maeA_1 (LuPra_01002), maeA_2 (LuPra_02057).
(2) Pyruvate <=> Phosphoenolpyruvate. ATP + Pyruvate + Orthophosphate <=> AMP + Phosphoenolpyruvate + Diphosphate (R00206, EC 2.7.9.1). Catalysed by pyruvate, orthophosphate dikinase: ppdK (LuPra_03197).

Reaction sequence 41:
(1) L-Proline <=> (S)-1-Pyrroline-5-carboxylate. L-Proline + Quinone <=> (S)-1-Pyrroline-5-carboxylate + Hydroquinone (R01253, EC 1.5.5.2). Catalysed by proline dehydrogenase: fadM_1 (LuPra_04332), fadM_2 (LuPra_05593).
(2) (S)-1-Pyrroline-5-carboxylate <=> L-Glutamate 5-semialdehyde. L-Glutamate 5-semialdehyde <=> (S)-1-Pyrroline-5-carboxylate + H2O (R03314). Non-enzymatic.
(3) L-Glutamate 5-semialdehyde <=> L-Glutamate. L-Glutamate 5-semialdehyde + NADP+ + H2O <=> L-Glutamate + NADPH + H+ (R13148, EC 1.2.1.88). Catalysed by 1-pyrroline-5-carboxylate dehydrogenase: rocA (LuPra_00353).

Reaction sequence 42:
(1) UDP-glucose <=> UDP-alpha-D-galactose (R00291, EC 5.1.3.2). Catalysed by UDP-glucose 4-epimerase: LuPra_03438, galE (LuPra_03836), LuPra_04965, LuPra_04985, LuPra_05921.
(2) UDP-alpha-D-galactose <=> UDP-alpha-D-galactofuranose (R00505, EC 5.4.99.9). Catalysed by UDP-galactopyranose mutase: rfbD (LuPra_05071).

Reaction sequence 43 (genes listed for only part of it):
(1) Acetyl-CoA <=> Pyruvate. Reaction R01196 (korA, korB, nifJ), as in the alternative to steps 1-3 of reaction sequence 30. Alternatively: Reaction R10866 (nifJ), as in the alternative to steps 1-3 of reaction sequence 30.
(2) Pyruvate <=> Phosphoenolpyruvate. Reaction R00206 (ppdK), as in step 2 of reaction sequence 40.
(3) Phosphoenolpyruvate <=> Oxaloacetate. Orthophosphate + Oxaloacetate <=> H2O + Phosphoenolpyruvate + CO2 (R00345, EC 4.1.1.31). Catalysed by phosphoenolpyruvate carboxylase: ppc (LuPra_02960).
* Alternative to steps 2-3: Pyruvate <=> Oxaloacetate. ATP + Pyruvate + HCO3- <=> ADP + Orthophosphate + Oxaloacetate (R00344, EC 6.4.1.1). Catalysed by pyruvate carboxylase: cfiB (LuPra_05206).
(4) Oxaloacetate <=> (S)-Malate. Reaction R00342 (mdh_2, mdh_3), as in step 10 of reaction sequence 2.
(5) (S)-Malate <=> Fumarate. Reaction R01082 (fumC), as in step 9 of reaction sequence 2.
(6) Fumarate <=> Succinate. Reaction R02164 (sdhA, frdA_2, frdB_1, frdB_3, LuPra_04159, frdA_1, frdB_2, frdC, frdD), as in step 8 of reaction sequence 2.
(7) Succinate <=> Succinyl-CoA. Reaction R00405 (sucD, sucC), as in step 7 of reaction sequence 2.
(8) Succinyl-CoA <=> 2-Oxoglutarate. Reaction R01197 (korA, korB), as in the alternative to steps 4-5 of reaction sequence 2.
(9) 2-Oxoglutarate <=> Isocitrate. Reaction R00267 (icd_1), as in step 3 of reaction sequence 2.
(10) Isocitrate <=> cis-Aconitate. Reaction R01900 (acn), as in step 2 of reaction sequence 2.
(11) cis-Aconitate <=> Citrate. Reaction R01325 (acn), as in step 2 of reaction sequence 2.
(12) Citrate <=> (3S)-Citryl-CoA. Reaction R01322. No gene is listed for this step.
(13) (3S)-Citryl-CoA <=> Oxaloacetate + Acetyl-CoA. Reaction R00354. No gene is listed for this step.

Reaction sequence 44 (genes listed for only part of it):
(1) GTP <=> Formamidopyrimidine nucleoside triphosphate. Reaction R00428 (folE), as in step 1 of reaction sequence 9.
(2) Formamidopyrimidine nucleoside triphosphate <=> 2,5-Diaminopyrimidine nucleoside triphosphate. Reaction R05046 (folE), as in step 2 of reaction sequence 9.
(3) 2,5-Diaminopyrimidine nucleoside triphosphate <=> 2,5-Diamino-6-(5'-triphosphoryl-3',4'-trihydroxy-2'-oxopentyl)-amino-4-oxopyrimidine. Reaction R05048 (folE), as in step 3 of reaction sequence 9.
(4) 2,5-Diamino-6-(5'-triphosphoryl-3',4'-trihydroxy-2'-oxopentyl)-amino-4-oxopyrimidine <=> 7,8-Dihydroneopterin 3'-triphosphate. Reaction R04639 (folE), as in step 4 of reaction sequence 9.
(5) 7,8-Dihydroneopterin 3'-triphosphate <=> Dihydroneopterin phosphate. Reaction R04638. No gene is listed for this step.
(6) Dihydroneopterin phosphate <=> 7,8-Dihydroneopterin. Reaction R04621. No gene is listed for this step.
* Alternative to steps 5-6: 7,8-Dihydroneopterin 3'-triphosphate <=> 7,8-Dihydroneopterin. 7,8-Dihydroneopterin 3'-triphosphate + 3 H2O <=> 7,8-Dihydroneopterin + 3 Orthophosphate (R04620, EC 3.1.3.1). Catalysed by alkaline phosphatase: phoA_1 (LuPra_01282), phoA_2 (LuPra_01283); alkaline phosphatase D: phoD (LuPra_04589), precursor.
(7) 7,8-Dihydroneopterin <=> 6-(Hydroxymethyl)-7,8-dihydropterin. Reaction R03504. No gene is listed for this step.
(8) 6-(Hydroxymethyl)-7,8-dihydropterin <=> 6-Hydroxymethyl-7,8-dihydropterin diphosphate. ATP + 6-(Hydroxymethyl)-7,8-dihydropterin <=> AMP + 6-Hydroxymethyl-7,8-dihydropterin diphosphate (R03503, EC 2.7.6.3). Catalysed by 2-amino-4-hydroxy-6-hydroxymethyldihydropteridine diphosphokinase: folK (LuPra_04276).
(9) From the product of step 7: 6-(Hydroxymethyl)-7,8-dihydropterin <=> Dihydropteroate. 6-(Hydroxymethyl)-7,8-dihydropterin + 4-Aminobenzoate <=> Dihydropteroate + H2O (R03066, EC 2.5.1.15). Catalysed by dihydropteroate synthase: folP (LuPra_00611).
(10) From the product of step 8: 6-Hydroxymethyl-7,8-dihydropterin diphosphate <=> Dihydropteroate. 6-Hydroxymethyl-7,8-dihydropterin diphosphate + 4-Aminobenzoate <=> Diphosphate + Dihydropteroate (R03067, EC 2.5.1.15). Catalysed by dihydropteroate synthase: folP.
(11) Dihydropteroate <=> Dihydrofolate. ATP + Dihydropteroate + L-Glutamate <=> ADP + Orthophosphate + Dihydrofolate (R02237, EC 6.3.2.12, 6.3.2.17). Catalysed by dihydrofolate synthase / folylpolyglutamate synthase: fgs (LuPra_05851).
(12) Dihydrofolate <=> Tetrahydrofolate. Reaction R00936 or R00939. No gene is listed for this step.

Reaction sequence 45 (genes listed for only part of it):
(1) UDP-N-acetyl-alpha-D-glucosamine <=> UDP-3-O-(3-hydroxytetradecanoyl)-N-acetylglucosamine. (3R)-3-Hydroxytetradecanoyl-[acyl-carrier protein] + UDP-N-acetyl-alpha-D-glucosamine <=> Acyl-carrier protein + UDP-3-O-(3-hydroxytetradecanoyl)-N-acetylglucosamine (R04567, EC 2.3.1.129). Catalysed by UDP-N-acetylglucosamine acyltransferase: lpxA (LuPra_04447).
(2) UDP-3-O-(3-hydroxytetradecanoyl)-N-acetylglucosamine <=> UDP-3-O-(3-hydroxytetradecanoyl)-D-glucosamine. UDP-3-O-(3-hydroxytetradecanoyl)-N-acetylglucosamine + H2O <=> UDP-3-O-(3-hydroxytetradecanoyl)-D-glucosamine + Acetate (R04587, EC 3.5.1.108). Catalysed by UDP-3-O-[3-hydroxymyristoyl] N-acetylglucosamine deacetylase: lpxC (LuPra_05508).
(3) UDP-3-O-(3-hydroxytetradecanoyl)-D-glucosamine <=> UDP-2,3-bis(3-hydroxytetradecanoyl)glucosamine. UDP-3-O-(3-hydroxytetradecanoyl)-D-glucosamine + (3R)-3-Hydroxytetradecanoyl-[acyl-carrier protein] <=> UDP-2,3-bis(3-hydroxytetradecanoyl)glucosamine + Acyl-carrier protein (R04550, EC 2.3.1.191). Catalysed by UDP-3-O-[3-hydroxymyristoyl] glucosamine N-acyltransferase: lpxD (LuPra_02884).
(4) UDP-2,3-bis(3-hydroxytetradecanoyl)glucosamine <=> Lipid X. UDP-2,3-bis(3-hydroxytetradecanoyl)glucosamine + H2O <=> UMP + Lipid X (R04549, EC 3.6.1.54). Catalysed by UDP-2,3-diacylglucosamine hydrolase: LuPra_04446.
(5) UDP-2,3-bis(3-hydroxytetradecanoyl)glucosamine + Lipid X <=> Lipid A disaccharide. UDP-2,3-bis(3-hydroxytetradecanoyl)glucosamine + Lipid X <=> UDP + Lipid A disaccharide (R04606, EC 2.4.1.182). Catalysed by lipid-A-disaccharide synthase: lpxB (LuPra_02887).
(6) Lipid A disaccharide <=> 2,3,2'3'-Tetrakis(3-hydroxytetradecanoyl)-D-glucosaminyl-1,6-beta-D-glucosamine 1,4'-bisphosphate. ATP + Lipid A disaccharide <=> ADP + 2,3,2'3'-Tetrakis(3-hydroxytetradecanoyl)-D-glucosaminyl-1,6-beta-D-glucosamine 1,4'-bisphosphate (R04657, EC 2.7.1.130). Catalysed by tetraacyldisaccharide 4'-kinase: lpxK (LuPra_05058).
(7) 2,3,2'3'-Tetrakis(3-hydroxytetradecanoyl)-D-glucosaminyl-1,6-beta-D-glucosamine 1,4'-bisphosphate <=> 3-Deoxy-D-manno-octulosonyl-lipid IV(A). 2,3,2'3'-Tetrakis(3-hydroxytetradecanoyl)-D-glucosaminyl-1,6-beta-D-glucosamine 1,4'-bisphosphate + CMP-3-deoxy-D-manno-octulosonate <=> 3-Deoxy-D-manno-octulosonyl-lipid IV(A) + CMP (R04658, EC 2.4.99.12). Catalysed by 3-deoxy-D-manno-octulosonic-acid transferase: waaA (LuPra_05059).
(8) 3-Deoxy-D-manno-octulosonyl-lipid IV(A) <=> KDO2-lipid IVA. 3-Deoxy-D-manno-octulosonyl-lipid IV(A) + CMP-3-deoxy-D-manno-octulosonate <=> KDO2-lipid IVA + CMP (R05074, EC 2.4.99.13). Catalysed by 3-deoxy-D-manno-octulosonic-acid transferase: waaA.
(9) KDO2-lipid IVA <=> Lauroyl-KDO2-lipid IV(A). Dodecanoyl-[acyl-carrier protein] + KDO2-lipid IVA <=> Lauroyl-KDO2-lipid IV(A) + Acyl-carrier protein (R05146, EC 2.3.1.241). Catalysed by Kdo2-lipid IVA lauroyltransferase/acyltransferase: htrB (LuPra_05057).
(10) Lauroyl-KDO2-lipid IV(A) <=> KDO2-lipid A. Reaction R05075. No gene is listed for this step.

Reaction sequence 46 (genes listed for only part of it):
(1) L-Aspartate <=> 4-Phospho-L-aspartate. Reaction R00480 (lysC_1, lysC_2), as in step 1 of reaction sequence 14.
(2) 4-Phospho-L-aspartate <=> L-Aspartate 4-semialdehyde. Reaction R02291 (asd2), as in step 2 of reaction sequence 14.
(3) L-Aspartate 4-semialdehyde <=> (2S,4S)-4-Hydroxy-2,3,4,5-tetrahydrodipicolinate. L-Aspartate 4-semialdehyde + Pyruvate <=> (2S,4S)-4-Hydroxy-2,3,4,5-tetrahydrodipicolinate + H2O (R10147, EC 4.3.3.7). Catalysed by 4-hydroxy-tetrahydrodipicolinate synthase: araD_2 (LuPra_04330), dapA_1 (LuPra_05005), dapA_2 (LuPra_05720).
(4) (2S,4S)-4-Hydroxy-2,3,4,5-tetrahydrodipicolinate <=> 2,3,4,5-Tetrahydrodipicolinate. 2,3,4,5-Tetrahydrodipicolinate + NAD+ + H2O <=> (2S,4S)-4-Hydroxy-2,3,4,5-tetrahydrodipicolinate + NADH + H+ (R04198, EC 1.17.1.8). Catalysed by 4-hydroxy-tetrahydrodipicolinate reductase: dapB (LuPra_05721). Alternatively: 2,3,4,5-Tetrahydrodipicolinate + NADP+ + H2O <=> (2S,4S)-4-Hydroxy-2,3,4,5-tetrahydrodipicolinate + NADPH + H+ (R04199, EC 1.17.1.8). Catalysed by 4-hydroxy-tetrahydrodipicolinate reductase: dapB.
(5) 2,3,4,5-Tetrahydrodipicolinate <=> N-Succinyl-2-L-amino-6-oxoheptanedioate. Succinyl-CoA + 2,3,4,5-Tetrahydrodipicolinate + H2O <=> CoA + N-Succinyl-2-L-amino-6-oxoheptanedioate (R04365, EC 2.3.1.117). Catalysed by 2,3,4,5-tetrahydropyridine-2,6-dicarboxylate N-succinyltransferase: dapD (LuPra_05719).
(6) N-Succinyl-2-L-amino-6-oxoheptanedioate <=> N-Succinyl-LL-2,6-diaminoheptanedioate. N-Succinyl-LL-2,6-diaminoheptanedioate + 2-Oxoglutarate <=> N-Succinyl-2-L-amino-6-oxoheptanedioate + L-Glutamate (R04475, EC 2.6.1.17). Catalysed by acetylornithine/N-succinyldiaminopimelate aminotransferase: argD.
(7) N-Succinyl-LL-2,6-diaminoheptanedioate <=> LL-2,6-Diaminoheptanedioate. Reaction R02734. No gene is listed for this step.
(8) LL-2,6-Diaminoheptanedioate <=> meso-2,6-Diaminoheptanedioate (R02735, EC 5.1.1.7). Catalysed by diaminopimelate epimerase: dapF (LuPra_03427).
(9) meso-2,6-Diaminoheptanedioate <=> L-Lysine. meso-2,6-Diaminoheptanedioate <=> L-Lysine + CO2 (R00451, EC 4.1.1.20). Catalysed by diaminopimelate decarboxylase: lysA (LuPra_05500).

Reaction sequence 47 (genes listed for only part of it):
(1) GTP <=> 2,5-Diamino-6-(5-phospho-D-ribosylamino)pyrimidin-4(3H)-one. GTP + 4 H2O <=> Formate + 2,5-Diamino-6-(5-phospho-D-ribosylamino)pyrimidin-4(3H)-one + 2 Orthophosphate (R00425, EC 3.5.4.25). Catalysed by 3,4-dihydroxy 2-butanone 4-phosphate synthase / GTP cyclohydrolase II: ribBA (LuPra_04223).
(2) 2,5-Diamino-6-(5-phospho-D-ribosylamino)pyrimidin-4(3H)-one <=> 5-Amino-6-(5'-phosphoribosylamino)uracil. 2,5-Diamino-6-(5-phospho-D-ribosylamino)pyrimidin-4(3H)-one + H2O <=> 5-Amino-6-(5'-phosphoribosylamino)uracil + Ammonia (R03459, EC 3.5.4.26). Catalysed by diaminohydroxyphosphoribosylaminopyrimidine deaminase / 5-amino-6-(5-phosphoribosylamino)uracil reductase: ribD (LuPra_04225).
(3) 5-Amino-6-(5'-phosphoribosylamino)uracil <=> 5-Amino-6-(5'-phospho-D-ribitylamino)uracil. 5-Amino-6-(5'-phospho-D-ribitylamino)uracil + NADP+ <=> 5-Amino-6-(5'-phosphoribosylamino)uracil + NADPH + H+ (R03458, EC 1.1.1.193). Catalysed by diaminohydroxyphosphoribosylaminopyrimidine deaminase / 5-amino-6-(5-phosphoribosylamino)uracil reductase: ribD.
(4) 5-Amino-6-(5'-phospho-D-ribitylamino)uracil <=> 5-Amino-6-(1-D-ribitylamino)uracil. Reaction R07280. No gene is listed for this step.
(5) New starting compound: D-Ribulose 5-phosphate <=> L-3,4-Dihydroxybutan-2-one 4-phosphate. D-Ribulose 5-phosphate <=> L-3,4-Dihydroxybutan-2-one 4-phosphate + Formate (R07281, EC 4.1.99.12). Catalysed by 3,4-dihydroxy 2-butanone 4-phosphate synthase / GTP cyclohydrolase II: ribBA.
(6) 5-Amino-6-(1-D-ribitylamino)uracil + L-3,4-Dihydroxybutan-2-one 4-phosphate <=> 6,7-Dimethyl-8-(D-ribityl)lumazine. 5-Amino-6-(1-D-ribitylamino)uracil + L-3,4-Dihydroxybutan-2-one 4-phosphate <=> 6,7-Dimethyl-8-(D-ribityl)lumazine + 2 H2O + Orthophosphate (R04457, EC 2.5.1.78). Catalysed by 6,7-dimethyl-8-ribityllumazine synthase: ribH (LuPra_04457).
(7) 6,7-Dimethyl-8-(D-ribityl)lumazine <=> Riboflavin. 2 6,7-Dimethyl-8-(D-ribityl)lumazine <=> Riboflavin + 5-Amino-6-(1-D-ribitylamino)uracil (R00066, EC 2.5.1.9). Catalysed by riboflavin synthase: ribE (LuPra_04224).
(8) Riboflavin <=> FMN. ATP + Riboflavin <=> ADP + FMN (R00549, EC 2.7.1.26). Catalysed by riboflavin kinase / FMN adenylyltransferase: ribF (LuPra_04378).
(9) FMN <=> FAD. ATP + FMN <=> Diphosphate + FAD (R00161, EC 2.7.7.2). Catalysed by riboflavin kinase / FMN adenylyltransferase: ribF.

Reaction sequence 48 (genes listed for only part of it):
(1) 5-Phospho-alpha-D-ribose 1-diphosphate <=> 1-(5-Phospho-D-ribosyl)-ATP. 1-(5-Phospho-D-ribosyl)-ATP + Diphosphate <=> ATP + 5-Phospho-alpha-D-ribose 1-diphosphate (R01071, EC 2.4.2.17). Catalysed by ATP phosphoribosyltransferase: hisG (LuPra_06088).
(2) 1-(5-Phospho-D-ribosyl)-ATP <=> Phosphoribosyl-AMP. Reaction R04035. No gene is listed for this step.
(3) Phosphoribosyl-AMP <=> 5-(5-Phospho-D-ribosylaminoformimino)-1-(5-phosphoribosyl)-imidazole-4-carboxamide. Phosphoribosyl-AMP + H2O <=> 5-(5-Phospho-D-ribosylaminoformimino)-1-(5-phosphoribosyl)-imidazole-4-carboxamide (R04037, EC 3.5.4.19). Catalysed by phosphoribosyl-AMP cyclohydrolase: LuPra_06087.
(4) 5-(5-Phospho-D-ribosylaminoformimino)-1-(5-phosphoribosyl)-imidazole-4-carboxamide <=> N-(5'-Phospho-D-1'-ribulosylformimino)-5-amino-1-(5''-phospho-D-ribosyl)-4-imidazolecarboxamide (R04640, EC 5.3.1.16). Catalysed by phosphoribosylformimino-5-aminoimidazole carboxamide ribotide isomerase: hisA (LuPra_06094).
(5) N-(5'-Phospho-D-1'-ribulosylformimino)-5-amino-1-(5''-phospho-D-ribosyl)-4-imidazolecarboxamide <=> D-erythro-1-(Imidazol-4-yl)glycerol 3-phosphate. N-(5'-Phospho-D-1'-ribulosylformimino)-5-amino-1-(5''-phospho-D-ribosyl)-4-imidazolecarboxamide + L-Glutamine <=> D-erythro-1-(Imidazol-4-yl)glycerol 3-phosphate + 1-(5'-Phosphoribosyl)-5-amino-4-imidazolecarboxamide + L-Glutamate (R04558, EC 4.3.2.10). Catalysed by imidazole glycerol-phosphate synthase subunit HisF: hisF (LuPra_06093); imidazole glycerol-phosphate synthase subunit HisH: hisH1 (LuPra_06092).
(6) D-erythro-1-(Imidazol-4-yl)glycerol 3-phosphate <=> 3-(Imidazol-4-yl)-2-oxopropyl phosphate. D-erythro-1-(Imidazol-4-yl)glycerol 3-phosphate <=> 3-(Imidazol-4-yl)-2-oxopropyl phosphate + H2O (R03457, EC 4.2.1.19). Catalysed by imidazoleglycerol-phosphate dehydratase: hisB (LuPra_06091).
(7) 3-(Imidazol-4-yl)-2-oxopropyl phosphate <=> L-Histidinol phosphate. L-Histidinol phosphate + 2-Oxoglutarate <=> 3-(Imidazol-4-yl)-2-oxopropyl phosphate + L-Glutamate (R03243, EC 2.6.1.9). Catalysed by histidinol-phosphate aminotransferase: pat (LuPra_00314), hisC_1 (LuPra_05625), hisC_2 (LuPra_06090).
(8) L-Histidinol phosphate <=> L-Histidinol. Reaction R03013. No gene is listed for this step.
(9) L-Histidinol <=> L-Histidinal. L-Histidinol + NAD+ <=> L-Histidinal + NADH + H+ (R03012, EC 1.1.1.23). Catalysed by histidinol dehydrogenase: hisD (LuPra_06089).
(10) L-Histidinal <=> L-Histidine. L-Histidinal + H2O + NAD+ <=> L-Histidine + NADH + H+ (R01163, EC 1.1.1.23). Catalysed by histidinol dehydrogenase: hisD.

Reaction sequence 49:
(1) ADP <=> dADP. dADP + Thioredoxin disulfide + H2O <=> Thioredoxin + ADP (R02017, EC 1.17.4.1). Catalysed by ribonucleoside-diphosphate reductase alpha chain: nrdJ (LuPra_05458).
(2) dADP <=> dATP. ATP + dADP <=> ADP + dATP (R01137, EC 2.7.4.6). Catalysed by nucleoside-diphosphate kinase: ndk.
(3) New starting compound: GDP <=> dGDP. dGDP + Thioredoxin disulfide + H2O <=> GDP + Thioredoxin (R02019, EC 1.17.4.1). Catalysed by ribonucleoside-diphosphate reductase alpha chain: nrdJ.
(4) dGDP <=> dGTP. ATP + dGDP <=> ADP + dGTP (R01857, EC 2.7.4.6). Catalysed by nucleoside-diphosphate kinase: ndk.
(5) New starting compound: CDP <=> dCDP. dCDP + Thioredoxin disulfide + H2O <=> Thioredoxin + CDP (R02024, EC 1.17.4.1). Catalysed by ribonucleoside-diphosphate reductase alpha chain: nrdJ.
(6) dCDP <=> dCTP. ATP + dCDP <=> ADP + dCTP (R02326, EC 2.7.4.6). Catalysed by nucleoside-diphosphate kinase: ndk.
(7) New starting compound: UDP <=> dUDP. dUDP + Thioredoxin disulfide + H2O <=> Thioredoxin + UDP (R02018, EC 1.17.4.1). Catalysed by ribonucleoside-diphosphate reductase alpha chain: nrdJ.
(8) dUDP <=> dUTP. ATP + dUDP <=> ADP + dUTP (R02331, EC 2.7.4.6). Catalysed by nucleoside-diphosphate kinase: ndk.

Reaction sequence 50 (genes listed for only part of it):
(1) L-Methionine <=> S-Adenosyl-L-methionine. Reaction R00177 (metK), as in step 1 of reaction sequence 24.
(2) S-Adenosyl-L-methionine <=> S-Adenosylmethioninamine. S-Adenosyl-L-methionine + H+ <=> S-Adenosylmethioninamine + CO2 (R00178, EC 4.1.1.50). Catalysed by S-adenosylmethionine decarboxylase: speH (LuPra_01043).
(3) S-Adenosylmethioninamine <=> 5'-Methylthioadenosine. S-Adenosylmethioninamine + Putrescine <=> 5'-Methylthioadenosine + Spermidine (R01920, EC 2.5.1.16). Catalysed by spermidine synthase: speE_1 (LuPra_01039).
(4) 5'-Methylthioadenosine <=> 5-Methylthio-D-ribose. Reaction R01401. No gene is listed for this step.
(5) 5-Methylthio-D-ribose <=> S-Methyl-5-thio-D-ribose 1-phosphate. Reaction R04143. No gene is listed for this step.
* Alternative to steps 4-5: 5'-Methylthioadenosine <=> S-Methyl-5-thio-D-ribose 1-phosphate. 5'-Methylthioadenosine + Orthophosphate <=> Adenine + S-Methyl-5-thio-D-ribose 1-phosphate (R01402, EC 2.4.2.28). Catalysed by 5'-methylthioadenosine phosphorylase: mtnP (LuPra_04464); purine-nucleoside/S-methyl-5'-thioadenosine phosphorylase / adenosine deaminase: yfiH.
(6) S-Methyl-5-thio-D-ribose 1-phosphate <=> S-Methyl-5-thio-D-ribulose 1-phosphate (R04420, EC 5.3.1.23). Catalysed by methylthioribose-1-phosphate isomerase: mtnA (LuPra_04753).
(7) S-Methyl-5-thio-D-ribulose 1-phosphate <=> 2,3-Diketo-5-methylthiopentyl-1-phosphate. S-Methyl-5-thio-D-ribulose 1-phosphate <=> 2,3-Diketo-5-methylthiopentyl-1-phosphate + H2O (R07392, EC 4.2.1.109). Catalysed by methylthioribulose-1-phosphate dehydratase: mtnB_1 (LuPra_00085).
(8) 2,3-Diketo-5-methylthiopentyl-1-phosphate <=> 2-Hydroxy-3-keto-5-methylthiopentenyl-1-phosphate. Reaction R07393. No gene is listed for this step.
(9) 2-Hydroxy-3-keto-5-methylthiopentenyl-1-phosphate <=> 1,2-Dihydroxy-5-(methylthio)pent-1-en-3-one. Reaction R07394. No gene is listed for this step.
* Alternative to steps 8-9: 2,3-Diketo-5-methylthiopentyl-1-phosphate <=> 1,2-Dihydroxy-5-(methylthio)pent-1-en-3-one. 2,3-Diketo-5-methylthiopentyl-1-phosphate + H2O <=> 1,2-Dihydroxy-5-(methylthio)pent-1-en-3-one + Orthophosphate (R07395, EC 3.1.3.77). Catalysed by enolase-phosphatase E1: LuPra_00083.
(10) 1,2-Dihydroxy-5-(methylthio)pent-1-en-3-one <=> 4-Methylthio-2-oxobutanoic acid. 1,2-Dihydroxy-5-(methylthio)pent-1-en-3-one + Oxygen <=> 4-Methylthio-2-oxobutanoic acid + Formate (R07364, EC 1.13.11.54). Catalysed by 1,2-dihydroxy-3-keto-5-methylthiopentene dioxygenase: mtnD (LuPra_00084).
(11) 4-Methylthio-2-oxobutanoic acid => L-Methionine. Reaction R07396 or R12507. No gene is listed for this step.

Reaction sequence 51 (genes listed for only part of it):
(1) Oxaloacetate <=> Phosphoenolpyruvate. GTP + Oxaloacetate <=> GDP + Phosphoenolpyruvate + CO2 (R00431, EC 4.1.1.32). Catalysed by phosphoenolpyruvate carboxykinase (GTP): pckG (LuPra_02046). Alternatively: ITP + Oxaloacetate <=> IDP + Phosphoenolpyruvate + CO2 (R00726, EC 4.1.1.32). Catalysed by phosphoenolpyruvate carboxykinase (GTP): pckG.
(2) Phosphoenolpyruvate <=> 2-Phospho-D-glycerate. Reaction R00658 (eno), as in step 9 of reaction sequence 7.
(3) 2-Phospho-D-glycerate <=> 3-Phospho-D-glycerate. Reaction R01518 (gpmI), as in step 8 of reaction sequence 7.
(4) 3-Phospho-D-glycerate <=> 3-Phospho-D-glyceroyl phosphate. Reaction R01512 (pgk), as in step 7 of reaction sequence 7.
(5) 3-Phospho-D-glyceroyl phosphate <=> D-Glyceraldehyde 3-phosphate. Reaction R01061 (gap1), as in step 6 of reaction sequence 7.
(6) D-Glyceraldehyde 3-phosphate <=> Glycerone phosphate. Reaction R01015 (tpiA), as in step 5 of reaction sequence 7.
(7) Glycerone phosphate + D-Glyceraldehyde 3-phosphate <=> D-Fructose 1,6-bisphosphate. Reaction R01068 (fbaB), as in step 4 of reaction sequence 7.
(8) D-Fructose 1,6-bisphosphate <=> D-Fructose 6-phosphate. Reaction R00762. No gene is listed for this step.

Reaction sequence 52 (genes listed for only part of it):
(1) L-Aspartate <=> 4-Phospho-L-aspartate. Reaction R00480 (lysC_1, lysC_2), as in step 1 of reaction sequence 14.
(2) 4-Phospho-L-aspartate <=> L-Aspartate 4-semialdehyde. Reaction R02291 (asd2), as in step 2 of reaction sequence 14.
(3) L-Aspartate 4-semialdehyde <=> L-Homoserine. Reaction R01773 (hom), as in step 3 of reaction sequence 14. Alternatively: Reaction R01775 (hom), as in step 3 of reaction sequence 14.
(4) L-Homoserine <=> O-Succinyl-L-homoserine. Succinyl-CoA + L-Homoserine <=> CoA + O-Succinyl-L-homoserine (R01777, EC 2.3.1.46). Catalysed by homoserine O-acetyltransferase/O-succinyltransferase: metX_1 (LuPra_00060), metX_2 (LuPra_02943).
(5) O-Succinyl-L-homoserine <=> L-Cystathionine. Reaction R03260. No gene is listed for this step.
(6) From the product of step 3: L-Homoserine <=> O-Phospho-L-homoserine. Reaction R01771 (thrB), as in step 4 of reaction sequence 14.
(7) O-Phospho-L-homoserine <=> L-Cystathionine. Reaction R13363. No gene is listed for this step.
(8) L-Cystathionine <=> L-Homocysteine. Reaction R01286. No gene is listed for this step.
(9) L-Homocysteine <=> L-Methionine. 5-Methyltetrahydrofolate + L-Homocysteine <=> Tetrahydrofolate + L-Methionine (R00946, EC 2.1.1.13). Catalysed by 5-methyltetrahydrofolate--homocysteine methyltransferase: metH (LuPra_03590); methionine synthase / methylenetetrahydrofolate reductase (NADH): yitJ_1 (LuPra_03023). Alternatively: 5-Methyltetrahydropteroyltri-L-glutamate + L-Homocysteine <=> Tetrahydropteroyltri-L-glutamate + L-Methionine (R04405, EC 2.1.1.14). Catalysed by 5-methyltetrahydropteroyltriglutamate--homocysteine methyltransferase: xecA1 (LuPra_00255), metE_1 (LuPra_02354).

Reaction sequence 53 (genes listed for only part of it):
(1) D-Ribulose 1,5-bisphosphate <=> 2-Phosphoglycolate + 3-Phospho-D-glycerate. Reaction R03140. No gene is listed for this step.
(2) 2-Phosphoglycolate <=> Glycolate. 2-Phosphoglycolate + H2O <=> Glycolate + Orthophosphate (R01334, EC 3.1.3.18). Catalysed by phosphoglycolate phosphatase: cbbZP (LuPra_00743), gph_1 (LuPra_03213).
(3) Glycolate + Oxygen <=> Glyoxylate + Hydrogen peroxide (R00475, EC 1.1.3.15). Catalysed by glycolate dehydrogenase FAD-linked subunit: LuPra_02134, LuPra_03701; glycolate dehydrogenase FAD-binding subunit: LuPra_02133; glycolate dehydrogenase iron-sulfur subunit: lutA_1 (LuPra_02132).
(4) Hydrogen peroxide => Oxygen. 2 Hydrogen peroxide <=> Oxygen + 2 H2O (R00009, EC 1.11.1.6). Catalysed by catalase: katE (LuPra_01363).
(5) From the product of step 3: Glyoxylate + L-Glutamate <=> 2-Oxoglutarate + Glycine. Glycine + 2-Oxoglutarate <=> Glyoxylate + L-Glutamate (R00372, EC 2.6.1.44, 2.6.1.-). Catalysed by alanine-glyoxylate transaminase / serine-glyoxylate transaminase / serine-pyruvate transaminase: pucG (LuPra_02136); 2-aminoadipate transaminase: lysN_2 (LuPra_03534).
* Alternative to step 5: Glyoxylate <=> Glycine. L-Alanine + Glyoxylate <=> Pyruvate + Glycine (R00369, EC 2.6.1.44, 2.6.1.-). Catalysed by alanine-glyoxylate transaminase / serine-glyoxylate transaminase / serine-pyruvate transaminase: pucG; 2-aminoadipate transaminase: lysN_2.
(6) Glycine <=> L-Serine. 5,10-Methylenetetrahydrofolate + Glycine + H2O <=> Tetrahydrofolate + L-Serine (R00945, EC 2.1.2.1). Catalysed by glycine hydroxymethyltransferase: glyA (LuPra_05864).

This pathway is Metabolic pathways - Luteitalea pratensis.
KEGG pathway abac01100
